SRR9220472.asm1 (Gibbons-Lab/2021_microbiome_course_data): PHAs Metabolism
Organism: an organism or community that the file does not name
82 reactions and 2 genes.
The model file names no subsystems; reactions are grouped by the subsystem or pathway that their identifiers have in BiGG, VMH, KEGG or MetaCyc, so a group may be only a fragment of its pathway.

1. 3R  3 Hydroxyacyl CoANADP oxidoreductase, EC 1.1.1.36
   3-Oxodecanoyl-CoA + H+ + NADPH <-> (R)-Hydroxydecanoyl-CoA + NADP+  (cytosol)
   Genes: k141_7_317

2. R hydroxy acyl CoA thioesterase  C100
   (R)-Hydroxydecanoyl-CoA + H2O -> 3 hydroxydecanoic acid + CoA + H+  (cytosol)
   Genes: k141_20_443

3. 3R  3 Hydroxyacyl CoANADP oxidoreductase
   3 oxo 4Z decenoyl CoA + H+ + NADPH <-> 3 Hydroxy 4Z decenoyl CoA + NADP+  (cytosol)
   Genes: k141_7_317

4. 3 hydroxyacyl Coa dehydratase   R  3 hydroxy  4Z  decenyl CoA
   3 Hydroxy 4Z decenoyl CoA <-> 2 trans 4 cis decadienoyl CoA + H2O  (cytosol)

5. R hydroxy phenyl acyl CoA thioesterase  C101
   3 Hydroxy 4Z decenoyl CoA + H2O -> 3 Hydroxy 4Z decenic acid + CoA + H+  (cytosol)
   Genes: k141_20_443

6. R 3 Hydroxyacid Acyl CoA Synthetase  C101
   3 Hydroxy 4Z decenic acid + ATP + CoA -> 3 Hydroxy 4Z decenoyl CoA + AMP + Diphosphate  (cytosol)

7. R  Hydroxyacyl CoANADP oxidoreductase
   3-Oxododecanoyl-CoA + H+ + NADPH <-> (R)-3-Hydroxydodecanoyl-CoA + NADP+  (cytosol)
   Genes: k141_7_317

8. R hydroxy acyl CoA thioesterase  C120
   (R)-3-Hydroxydodecanoyl-CoA + H2O -> 3 Hydroxydodecanoic acid + CoA + H+  (cytosol)
   Genes: k141_20_443

9. R 3 Hydroxyacid Acyl CoA Synthetase  C120
   3 Hydroxydodecanoic acid + ATP + CoA -> (R)-3-Hydroxydodecanoyl-CoA + AMP + Diphosphate  (cytosol)

10. R  Hydroxyacyl CoANADP oxidoreductase
   3 oxo 5Z dodedecenyl CoA + H+ + NADPH <-> (R)-Hydroxydodecanoyl-5-en-CoA + NADP+  (cytosol)
   Genes: k141_7_317

11. 3 hydroxyacyl Coa dehydratase   3R  3 hydroxy  5Z  dodedecenyl CoA
   (R)-Hydroxydodecanoyl-5-en-CoA <-> Trans cis dodedeca 2 5 dienoyl CoA + H2O  (cytosol)

12. R hydroxy acyl CoA thioesterase  C121
   (R)-Hydroxydodecanoyl-5-en-CoA + H2O -> 3 Hydroxydodecanoic 5 en acid + CoA + H+  (cytosol)
   Genes: k141_20_443

13. R 3 Hydroxyacid Acyl CoA Synthetase  C121
   3 Hydroxydodecanoic 5 en acid + ATP + CoA -> (R)-Hydroxydodecanoyl-5-en-CoA + AMP + Diphosphate  (cytosol)

14. R  Hydroxyacyl CoANADP oxidoreductase
   3 oxo 6Z dodedecenyl CoA + H+ + NADPH <-> 3 hydroxy 6Z dodedecenyl CoA + NADP+  (cytosol)
   Genes: k141_7_317

15. 3 hydroxyacyl Coa dehydratase   R  3 hydroxy  6Z  dodedecenyl CoA
   3 hydroxy 6Z dodedecenyl CoA <-> Trans cis dodedec 2 6 dienoyl CoA + H2O  (cytosol)

16. R hydroxy acyl CoA thioesterase  C121d6
   3 hydroxy 6Z dodedecenyl CoA + H2O -> 3 Hydroxydodecanoic 6 en acid + CoA + H+  (cytosol)
   Genes: k141_20_443

17. R 3 Hydroxyacid Acyl CoA Synthetase  C121d6
   3 Hydroxydodecanoic 6 en acid + ATP + CoA -> 3 hydroxy 6Z dodedecenyl CoA + AMP + Diphosphate  (cytosol)

18. 3R  3 Hydroxyacyl CoANADP oxidoreductase, EC 1.1.1.36
   3-Oxotetradecanoyl-CoA + H+ + NADPH <-> (R)-3-hydroxytetradecanoyl-coa + NADP+  (cytosol)
   Genes: k141_7_317

19. R hydroxy acyl CoA thioesterase  C140
   (R)-3-hydroxytetradecanoyl-coa + H2O -> 3 Hydroxytetradecanoic acid + CoA + H+  (cytosol)
   Genes: k141_20_443

20. R  Hydroxyacyl CoANADP oxidoreductase
   3 oxo 5Z tetradecenyl CoA + H+ + NADPH <-> 3 hydroxy 5Z tetradecenyl CoA + NADP+  (cytosol)
   Genes: k141_7_317

21. 3 hydroxyacyl Coa dehydratase   3R  3 hydroxy  5Z  tetradecenyl CoA
   3 hydroxy 5Z tetradecenyl CoA <-> H2O + Trans cis tetradeca 2 5 dienoyl CoA  (cytosol)

22. R hydroxy acyl CoA thioesterase  C141
   3 hydroxy 5Z tetradecenyl CoA + H2O -> 3 hydroxy 5Z tetradecenic acid + CoA + H+  (cytosol)
   Genes: k141_20_443

23. R 3 Hydroxyacid Acyl CoA Synthetase  C141
   3 hydroxy 5Z tetradecenic acid + ATP + CoA -> 3 hydroxy 5Z tetradecenyl CoA + AMP + Diphosphate  (cytosol)

24. R  Hydroxyacyl CoANADP oxidoreductase
   3 oxo 7Z tetradecenyl CoA + H+ + NADPH <-> (R)-3-hydroxy-cis-myristol-7-eoyl-CoA + NADP+  (cytosol)
   Genes: k141_7_317

25. 3 hydroxyacyl Coa dehydratase   3R  3 hydroxy  7Z  tetradecenyl CoA
   (R)-3-hydroxy-cis-myristol-7-eoyl-CoA <-> H2O + Trans cis tetradeca 2 7 dienoyl CoA  (cytosol)

26. R hydroxy acyl CoA thioesterase  C141
   (R)-3-hydroxy-cis-myristol-7-eoyl-CoA + H2O -> 3 hydroxy cis myristol 7 en + CoA + H+  (cytosol)
   Genes: k141_20_443

27. R 3 Hydroxyacid Acyl CoA Synthetase  C141
   3 hydroxy cis myristol 7 en + ATP + CoA -> (R)-3-hydroxy-cis-myristol-7-eoyl-CoA + AMP + Diphosphate  (cytosol)

28. R  Hydroxyacyl CoANADP oxidoreductase
   3 oxo 5Z 8Z tetradec dienyl CoA + H+ + NADPH <-> 3 hydroxy 5Z 8Z tetradecedienyl CoA + NADP+  (cytosol)
   Genes: k141_7_317

29. 3 hydroxyacyl Coa dehydratase   3R  3 hydroxy 5Z 8Z  tetradecedienyl CoA
   3 hydroxy 5Z 8Z tetradecedienyl CoA <-> H2O + Trans cis cis tetradec 2 5 8 trienoyl CoA  (cytosol)

30. R hydroxy acyl CoA thioesterase  C142
   3 hydroxy 5Z 8Z tetradecedienyl CoA + H2O -> 3 hydroxy 5Z 8Z tetradecedienic acid + CoA + H+  (cytosol)
   Genes: k141_20_443

31. R 3 Hydroxyacid Acyl CoA Synthetase  C142
   3 hydroxy 5Z 8Z tetradecedienic acid + ATP + CoA -> 3 hydroxy 5Z 8Z tetradecedienyl CoA + AMP + Diphosphate  (cytosol)

32. 3R  3 Hydroxyacyl CoANADP oxidoreductase, EC 1.1.1.36
   3-Oxohexanoyl-CoA + H+ + NADPH <-> (R)-Hydroxyhexanoyl-CoA + NADP+  (cytosol)
   Genes: k141_7_317

33. R hydroxy acyl CoA thioesterase  C60
   (R)-Hydroxyhexanoyl-CoA + H2O -> 3 hydroxyhexanoic acid + CoA + H+  (cytosol)
   Genes: k141_20_443

34. R 3 Hydroxyacid Acyl CoA Synthetase  C60
   3 hydroxyhexanoic acid + ATP + CoA -> (R)-Hydroxyhexanoyl-CoA + AMP + Diphosphate  (cytosol)

35. 3R  3 Hydroxyacyl CoANADP oxidoreductase
   3 oxoheptanoyl CoA + H+ + NADPH <-> 3 Hydroxyheptanoyl CoA + NADP+  (cytosol)
   Genes: k141_7_317

36. 3 hydroxyacyl Coa dehydratase   3R  3 hydroxyheptanoyl CoA
   3 Hydroxyheptanoyl CoA <-> H2O + Hep 2 enoyl CoA  (cytosol)

37. R hydroxy acyl CoA thioesterase  C70
   3 Hydroxyheptanoyl CoA + H2O -> 3 hydroxyheptanoic acid + CoA + H+  (cytosol)
   Genes: k141_20_443

38. R 3 Hydroxyacid Acyl CoA Synthetase  C70
   3 hydroxyheptanoic acid + ATP + CoA -> 3 Hydroxyheptanoyl CoA + AMP + Diphosphate  (cytosol)

39. 3R  3 Hydroxyacyl CoANADP oxidoreductase, EC 1.1.1.36
   3-Oxooctanoyl-CoA + H+ + NADPH <-> (R)-Hydroxyoctanoyl-CoA + NADP+  (cytosol)
   Genes: k141_7_317

40. R hydroxy acyl CoA thioesterase  C80
   (R)-Hydroxyoctanoyl-CoA + H2O -> 3 hydroxyoctanoic acid + CoA + H+  (cytosol)
   Genes: k141_20_443

41. 3R  3 Hydroxyacyl CoANADP oxidoreductase
   3 Oxononanoyl CoA + H+ + NADPH <-> 3 Hydroxynonanoyl CoA + NADP+  (cytosol)
   Genes: k141_7_317

42. 3 hydroxyacyl Coa dehydratase   3R  3 hydroxynonanoyl CoA
   3 Hydroxynonanoyl CoA <-> H2O + Nona 2 enoyl CoA  (cytosol)

43. R hydroxy acyl CoA thioesterase  C90
   3 Hydroxynonanoyl CoA + H2O -> 3 hydroxynonanoic acid + CoA + H+  (cytosol)
   Genes: k141_20_443

44. R 3 Hydroxyacid Acyl CoA Synthetase  C90
   3 hydroxynonanoic acid + ATP + CoA -> 3 Hydroxynonanoyl CoA + AMP + Diphosphate  (cytosol)

45. R  Hydroxyacyl CoANADP oxidoreductase
   3 Oxophenyldecanoyl CoA + H+ + NADPH <-> 3 Hydroxyphenyldecanoyl CoA + NADP+  (cytosol)
   Genes: k141_7_317

46. 3 hydroxyacyl Coa dehydratase   3R  3 hydroxyphenyldecanoyl CoA
   3 Hydroxyphenyldecanoyl CoA <-> H2O + Phenyl deca 2 enoyl CoA  (cytosol)

47. R hydroxy phenyl acyl CoA thioesterase  Phenyl C100
   3 Hydroxyphenyldecanoyl CoA + H2O -> 3 Hydroxy 10 phenyldecanoic acid + CoA + H+  (cytosol)
   Genes: k141_20_443

48. R 3 Hydroxyacid Acyl CoA Synthetase  Phenyl C100
   3 Hydroxy 10 phenyldecanoic acid + ATP + CoA -> 3 Hydroxyphenyldecanoyl CoA + AMP + Diphosphate  (cytosol)

49. R  Hydroxyacyl CoANADP oxidoreductase
   3 Oxophenylbutanoyl CoA + H+ + NADPH <-> 3 Hydroxyphenylbutanoyl CoA + NADP+  (cytosol)
   Genes: k141_7_317

50. 3 hydroxyacyl Coa dehydratase   3R  3 hydroxyphenylbutanoyl CoA
   3 Hydroxyphenylbutanoyl CoA <-> H2O + 4 Phenyl but 2 enoyl CoA  (cytosol)

51. R hydroxy phenyl acyl CoA thioesterase  Phenyl C40
   3 Hydroxyphenylbutanoyl CoA + H2O -> 3 Hydroxyphenylbutanoic acid + CoA + H+  (cytosol)
   Genes: k141_20_443

52. R 3 Hydroxyacid Acyl CoA Synthetase  Phenyl C40
   3 Hydroxyphenylbutanoic acid + ATP + CoA -> 3 Hydroxyphenylbutanoyl CoA + AMP + Diphosphate  (cytosol)

53. R  Hydroxyacyl CoANADP oxidoreductase
   3 Oxophenylpentanoyl CoA + H+ + NADPH <-> 3 Hydroxyphenylpentanoyl CoA + NADP+  (cytosol)
   Genes: k141_7_317

54. 3 hydroxyacyl Coa dehydratase   3R  3 hydroxyphenylpentanoyl CoA
   3 Hydroxyphenylpentanoyl CoA <-> H2O + Phenyl pent 2 enoyl CoA  (cytosol)

55. R hydroxy phenyl acyl CoA thioesterase  Phenyl C50
   3 Hydroxyphenylpentanoyl CoA + H2O -> 3 Hydroxy 5 phenylpentanoic acic + CoA + H+  (cytosol)
   Genes: k141_20_443

56. R 3 Hydroxyacid Acyl CoA Synthetase  Phenyl C50
   3 Hydroxy 5 phenylpentanoic acic + ATP + CoA -> 3 Hydroxyphenylpentanoyl CoA + AMP + Diphosphate  (cytosol)

57. R  Hydroxyacyl CoANADP oxidoreductase
   3 Oxophenylhexanoyl CoA + H+ + NADPH <-> 3 Hydroxyphenylhexanoyl CoA + NADP+  (cytosol)
   Genes: k141_7_317

58. 3 hydroxyacyl Coa dehydratase   3R  3 hydroxyphenylhexanoyl CoA
   3 Hydroxyphenylhexanoyl CoA <-> H2O + Phenyl hexa 2 enoyl CoA  (cytosol)

59. R hydroxy phenyl acyl CoA thioesterase  Phenyl C60
   3 Hydroxyphenylhexanoyl CoA + H2O -> 3 Hydroxy 6 phenylhexanoic acid + CoA + H+  (cytosol)
   Genes: k141_20_443

60. R 3 Hydroxyacid Acyl CoA Synthetase  Phenyl C60
   3 Hydroxy 6 phenylhexanoic acid + ATP + CoA -> 3 Hydroxyphenylhexanoyl CoA + AMP + Diphosphate  (cytosol)

61. R  Hydroxyacyl CoANADP oxidoreductase
   3 Oxophenylheptanoyl CoA + H+ + NADPH <-> 3 Hydroxyphenylheptanoyl CoA + NADP+  (cytosol)
   Genes: k141_7_317

62. 3 hydroxyacyl Coa dehydratase   3R  3 hydroxyphenylheptanoyl CoA
   3 Hydroxyphenylheptanoyl CoA <-> H2O + Phenyl hepta 2 enoyl CoA  (cytosol)

63. R hydroxy phenyl acyl CoA thioesterase  Phenyl C70
   3 Hydroxyphenylheptanoyl CoA + H2O -> 3 Hydroxy 7 phenylheptanoic acid + CoA + H+  (cytosol)
   Genes: k141_20_443

64. R 3 Hydroxyacid Acyl CoA Synthetase  Phenyl C70
   3 Hydroxy 7 phenylheptanoic acid + ATP + CoA -> 3 Hydroxyphenylheptanoyl CoA + AMP + Diphosphate  (cytosol)

65. R  Hydroxyacyl CoANADP oxidoreductase
   3 Oxophenyloctanoyl CoA + H+ + NADPH <-> 3 Hydroxyphenyloctanoyl CoA + NADP+  (cytosol)
   Genes: k141_7_317

66. 3 hydroxyacyl Coa dehydratase   3R  3 hydroxyphenyloctanoyl CoA
   3 Hydroxyphenyloctanoyl CoA <-> H2O + Phenyl octa 2 enoyl CoA  (cytosol)

67. R hydroxy phenyl acyl CoA thioesterase  Phenyl C80
   3 Hydroxyphenyloctanoyl CoA + H2O -> 3 Hydroxy 8 phenyloctanoic acid + CoA + H+  (cytosol)
   Genes: k141_20_443

68. R 3 Hydroxyacid Acyl CoA Synthetase  Phenyl C80
   3 Hydroxy 8 phenyloctanoic acid + ATP + CoA -> 3 Hydroxyphenyloctanoyl CoA + AMP + Diphosphate  (cytosol)

69. R  Hydroxyacyl CoANADP oxidoreductase
   3 Oxophenylnonanoyl CoA + H+ + NADPH <-> 3 Hydroxyphenylnonanoyl CoA + NADP+  (cytosol)
   Genes: k141_7_317

70. 3 hydroxyacyl Coa dehydratase   3R  3 hydroxyphenylnonanoyl CoA
   3 Hydroxyphenylnonanoyl CoA <-> H2O + Phenyl nona 2 enoyl CoA  (cytosol)

71. R hydroxy phenyl acyl CoA thioesterase  Phenyl C90
   3 Hydroxyphenylnonanoyl CoA + H2O -> 3 Hydroxy 9 phenylnonanoic acid + CoA + H+  (cytosol)
   Genes: k141_20_443

72. R 3 Hydroxyacid Acyl CoA Synthetase  Phenyl C90
   3 Hydroxy 9 phenylnonanoic acid + ATP + CoA -> 3 Hydroxyphenylnonanoyl CoA + AMP + Diphosphate  (cytosol)

73. R  Hydroxyacyl CoANADP oxidoreductase
   3 Oxo 6 acetylthiohexanoyl CoA + H+ + NADPH <-> 3 Hydroxy 6 acetylthiohexanoyl CoA + NADP+  (cytosol)
   Genes: k141_7_317

74. 3 hydroxyacyl Coa dehydratase   3R  3 hydroxy 6 acetylthiohexanoyl CoA
   3 Hydroxy 6 acetylthiohexanoyl CoA <-> 6 acetylthiohex 2 enoyl CoA + H2O  (cytosol)

75. R hydroxy acetylthio acyl CoA thioesterase  Acetylthio C60
   3 Hydroxy 6 acetylthiohexanoyl CoA + H2O -> 3 Hydroxy 6acetylthiohexanoic acid + CoA + H+  (cytosol)
   Genes: k141_20_443

76. R 3 Hydroxyacid Acyl CoA Synthetase  Acetylthio C60
   3 Hydroxy 6acetylthiohexanoic acid + ATP + CoA -> 3 Hydroxy 6 acetylthiohexanoyl CoA + AMP + Diphosphate  (cytosol)

77. R 3 Hydroxyacid Acyl CoA Synthetase  C160
   3 Hydroxyhexadecanoic acid + ATP + CoA -> 3 Hydroxyhexadecanoyl CoA + AMP + Diphosphate  (cytosol)

78. R hydroxy acyl CoA thioesterase  C160
   3 Hydroxyhexadecanoyl CoA + H2O -> 3 Hydroxyhexadecanoic acid + CoA + H+  (cytosol)
   Genes: k141_20_443

79. R 3 Hydroxyacid Acyl CoA Synthetase  C50
   3 Hydroxypentanoic acid + ATP + CoA -> 3 Hydroxpypentoyl CoA + AMP + Diphosphate  (cytosol)

80. R hydroxy acyl CoA thioesterase  C50
   3 Hydroxpypentoyl CoA + H2O -> 3 Hydroxypentanoic acid + CoA + H+  (cytosol)
   Genes: k141_20_443

81. R 3 Hydroxyacid Acyl CoA Synthetase  Acetylthio C40
   3 Hydroxy 4 acetylthiobutanoic acid + ATP + CoA -> 3 Hydroxy 4 acetylthiobutanyl CoA + AMP + Diphosphate  (cytosol)

82. R hydroxy acetylthio acyl CoA thioesterase  Acetylthio C40
   3 Hydroxy 4 acetylthiobutanyl CoA + H2O -> 3 Hydroxy 4 acetylthiobutanoic acid + CoA + H+  (cytosol)
   Genes: k141_20_443

Genes: k141_20_443, k141_7_317